Pyruvate metabolism - Roseateles sp. L2-2
KEGG pathway rog00620
Organism: Roseateles sp. L2-2 (Prokaryotes > Bacteria > Betaproteobacteria > Roseateles)
Genes are placed on KEGG's reference pathway by orthology. The organism may not use every step.
Only part of this genome's gene assignments is listed here.
Class: Metabolism > Carbohydrate metabolism

Pyruvate oxidation, pyruvate => acetyl-CoA (module M00307, complete in this genome):
Step 1: Pyruvate + Thiamin diphosphate => 2-(alpha-Hydroxyethyl)thiamine diphosphate. Pyruvate + Thiamin diphosphate <=> 2-(alpha-Hydroxyethyl)thiamine diphosphate + CO2 (R00014, EC 1.2.4.1). Catalysed by pyruvate dehydrogenase E1 component: aceE (ACQZ13_22690).
Step 2: 2-(alpha-Hydroxyethyl)thiamine diphosphate + Enzyme N6-(lipoyl)lysine <=> [Dihydrolipoyllysine-residue acetyltransferase] S-acetyldihydrolipoyllysine + Thiamin diphosphate (R03270, EC 1.2.4.1). Catalysed by pyruvate dehydrogenase E1 component: aceE.
Step 3: [Dihydrolipoyllysine-residue acetyltransferase] S-acetyldihydrolipoyllysine <=> Acetyl-CoA + Enzyme N6-(dihydrolipoyl)lysine. Acetyl-CoA + Enzyme N6-(dihydrolipoyl)lysine <=> CoA + [Dihydrolipoyllysine-residue acetyltransferase] S-acetyldihydrolipoyllysine (R02569, EC 2.3.1.12). Catalysed by pyruvate dehydrogenase E2 component (dihydrolipoyllysine-residue acetyltransferase): aceF (ACQZ13_22685).
* Alternative to steps 1-3: Pyruvate => Acetyl-CoA. Pyruvate + CoA + NAD+ <=> Acetyl-CoA + CO2 + NADH + H+ (R00209, EC 1.2.1.104). Catalysed by pyruvate dehydrogenase E1 component: aceE; dihydrolipoyl dehydrogenase: lpdA (ACQZ13_09700), lpdA (ACQZ13_22680); pyruvate dehydrogenase E2 component (dihydrolipoyllysine-residue acetyltransferase): aceF.
Step 4: Enzyme N6-(dihydrolipoyl)lysine <=> Enzyme N6-(lipoyl)lysine. Enzyme N6-(dihydrolipoyl)lysine + NAD+ <=> Enzyme N6-(lipoyl)lysine + NADH + H+ (R07618, EC 1.8.1.4). Catalysed by dihydrolipoyl dehydrogenase: lpdA.

Further reactions:
* Phosphoenolpyruvate => Oxaloacetate. Orthophosphate + Oxaloacetate <=> H2O + Phosphoenolpyruvate + CO2 (R00345, EC 4.1.1.31). Catalysed by phosphoenolpyruvate carboxylase: ppc (ACQZ13_20930).
* Phosphoenolpyruvate => Pyruvate. ATP + Pyruvate <=> ADP + Phosphoenolpyruvate (R00200, EC 2.7.1.40). Catalysed by pyruvate kinase: pyk (ACQZ13_03585).
* Acetyl-CoA => Malonyl-CoA. ATP + Acetyl-CoA + HCO3- <=> ADP + Orthophosphate + Malonyl-CoA (R00742, EC 6.4.1.2). Catalysed by acetyl-CoA carboxylase, biotin carboxylase subunit: accC (ACQZ13_25545); acetyl-CoA carboxylase carboxyl transferase subunit beta: accD (ACQZ13_17355); acetyl-CoA carboxylase biotin carboxyl carrier protein: accB (ACQZ13_25540).
* Phosphoenolpyruvate => Pyruvate. Nucleoside triphosphate + Pyruvate <=> NDP + Phosphoenolpyruvate (R02320, EC 2.7.1.40). Catalysed by pyruvate kinase: pyk.
* Acetaldehyde <=> Acetate. Acetaldehyde + NADP+ + H2O <=> Acetate + NADPH + H+ (R00711, EC 1.2.1.-). Catalysed by aldehyde dehydrogenase: adh (ACQZ13_02990).

Modules complete in this genome:
* Pyruvate oxidation, pyruvate => acetyl-CoA (M00307)
